# Metabolic pathways - Dehalococcoides sp. UCH007 (part 2 of 3)
KEGG pathway duc01100
Organism: Dehalococcoides sp. UCH007 (Prokaryotes > Bacteria > Chloroflexota > Dehalococcoides)
Projected from a reference pathway through KEGG orthologs, so not all of it need apply to this organism.

Deoxyribonucleotide biosynthesis, ADP/GDP/CDP/UDP => dATP/dGTP/dCTP/dUTP (module M00053, partly present)
(4) dGDP <=> dGTP. ATP + dGDP <=> ADP + dGTP (R01857, EC 2.7.4.6). Catalysed by nucleoside-diphosphate kinase: ndk.
(5) New starting compound: CDP <=> dCDP. dCDP + Thioredoxin disulfide + H2O <=> Thioredoxin + CDP (R02024, EC 1.17.4.1). Catalysed by ribonucleoside-diphosphate reductase alpha chain: UCH007_00780, nrdJ, UCH007_05450.
(6) dCDP <=> dCTP. ATP + dCDP <=> ADP + dCTP (R02326, EC 2.7.4.6). Catalysed by nucleoside-diphosphate kinase: ndk.
(7) New starting compound: UDP <=> dUDP. dUDP + Thioredoxin disulfide + H2O <=> Thioredoxin + UDP (R02018, EC 1.17.4.1). Catalysed by ribonucleoside-diphosphate reductase alpha chain: UCH007_00780, nrdJ, UCH007_05450.
(8) dUDP <=> dUTP. ATP + dUDP <=> ADP + dUTP (R02331, EC 2.7.4.6). Catalysed by nucleoside-diphosphate kinase: ndk.

C5 isoprenoid biosynthesis, non-mevalonate pathway (module M00096, partly present)
(1) D-Glyceraldehyde 3-phosphate + Pyruvate <=> 1-Deoxy-D-xylulose 5-phosphate. Pyruvate + D-Glyceraldehyde 3-phosphate <=> 1-Deoxy-D-xylulose 5-phosphate + CO2 (R05636, EC 2.2.1.7). Catalysed by 1-deoxy-D-xylulose-5-phosphate synthase: dxs (UCH007_06220).
(2) 1-Deoxy-D-xylulose 5-phosphate <=> 2-C-Methyl-D-erythritol 4-phosphate. 2-C-Methyl-D-erythritol 4-phosphate + NADP+ <=> 1-Deoxy-D-xylulose 5-phosphate + NADPH + H+ (R05688, EC 1.1.1.267). Catalysed by 1-deoxy-D-xylulose-5-phosphate reductoisomerase: dxr (UCH007_03080).
(3) 2-C-Methyl-D-erythritol 4-phosphate <=> 4-(Cytidine 5'-diphospho)-2-C-methyl-D-erythritol. 2-C-Methyl-D-erythritol 4-phosphate + CTP <=> 4-(Cytidine 5'-diphospho)-2-C-methyl-D-erythritol + Diphosphate (R05633, EC 2.7.7.60). Catalysed by 2-C-methyl-D-erythritol 4-phosphate cytidylyltransferase: ispD (UCH007_00550).
(4) 4-(Cytidine 5'-diphospho)-2-C-methyl-D-erythritol <=> 2-Phospho-4-(cytidine 5'-diphospho)-2-C-methyl-D-erythritol. 4-(Cytidine 5'-diphospho)-2-C-methyl-D-erythritol + ATP <=> 2-Phospho-4-(cytidine 5'-diphospho)-2-C-methyl-D-erythritol + ADP (R05634, EC 2.7.1.148). Catalysed by 4-diphosphocytidyl-2-C-methyl-D-erythritol kinase: ispE (UCH007_03390).
(5) 2-Phospho-4-(cytidine 5'-diphospho)-2-C-methyl-D-erythritol <=> 2-C-Methyl-D-erythritol 2,4-cyclodiphosphate. 2-Phospho-4-(cytidine 5'-diphospho)-2-C-methyl-D-erythritol <=> 2-C-Methyl-D-erythritol 2,4-cyclodiphosphate + CMP (R05637, EC 4.6.1.12). Catalysed by 2-C-methyl-D-erythritol 2,4-cyclodiphosphate synthase: ispF (UCH007_00560).
(6) 2-C-Methyl-D-erythritol 2,4-cyclodiphosphate <=> 1-Hydroxy-2-methyl-2-butenyl 4-diphosphate. 2-C-Methyl-D-erythritol 2,4-cyclodiphosphate + 2 Reduced ferredoxin <=> 1-Hydroxy-2-methyl-2-butenyl 4-diphosphate + H2O + 2 Oxidized ferredoxin (R08689, EC 1.17.7.1). Catalysed by (E)-4-hydroxy-3-methylbut-2-enyl-diphosphate synthase: ispG (UCH007_03060). Alternatively: 1-Hydroxy-2-methyl-2-butenyl 4-diphosphate + H2O + Oxidized flavodoxin <=> 2-C-Methyl-D-erythritol 2,4-cyclodiphosphate + Reduced flavodoxin (R10859, EC 1.17.7.3). Catalysed by (E)-4-hydroxy-3-methylbut-2-enyl-diphosphate synthase: ispG.
(7) 1-Hydroxy-2-methyl-2-butenyl 4-diphosphate <=> Isopentenyl diphosphate. 1-Hydroxy-2-methyl-2-butenyl 4-diphosphate + 2 Reduced ferredoxin + 2 H+ <=> Isopentenyl diphosphate + 2 Oxidized ferredoxin + H2O (R05884, EC 1.17.7.4). Catalysed by 4-hydroxy-3-methylbut-2-en-1-yl diphosphate reductase: ispH (UCH007_11070).
(8) Isopentenyl diphosphate <=> Dimethylallyl diphosphate. Reaction R01123. No gene is listed for this step.

Pyrimidine deoxyribonucleotide biosynthesis, UDP => dTTP (module M00938, partly present)
(1) UDP <=> dUDP. Reaction R02018 (UCH007_00780, nrdJ, UCH007_05450), as in step 7 of module M00053.
(2) dUDP <=> dUTP. Reaction R02331 (ndk), as in step 8 of module M00053.
(3) dUTP <=> dUMP. dUTP + H2O <=> dUMP + Diphosphate (R02100, EC 3.6.1.23). Catalysed by dUTP diphosphatase: dut (UCH007_03490).
(4) dUMP <=> dTMP. dUMP + 5,10-Methylenetetrahydrofolate <=> Dihydrofolate + dTMP (R02101, EC 2.1.1.45). Catalysed by thymidylate synthase: thyA (UCH007_06850). Alternatively: 5,10-Methylenetetrahydrofolate + dUMP + NADPH + H+ <=> Tetrahydrofolate + dTMP + NADP+ (R06613, EC 2.1.1.148). Catalysed by thymidylate synthase (FAD): thyX (UCH007_12340).
(5) dTMP <=> dTDP. ATP + dTMP <=> ADP + dTDP (R02094, EC 2.7.4.9). Catalysed by dTMP kinase: tmk (UCH007_06510).
(6) dTDP <=> dTTP. ATP + dTDP <=> ADP + dTTP (R02093, EC 2.7.4.6). Catalysed by nucleoside-diphosphate kinase: ndk.

Shikimate pathway, phosphoenolpyruvate + erythrose-4P => chorismate (module M00022, partly present)
(1) Phosphoenolpyruvate + D-Erythrose 4-phosphate <=> 2-Dehydro-3-deoxy-D-arabino-heptonate 7-phosphate. Phosphoenolpyruvate + D-Erythrose 4-phosphate + H2O <=> 2-Dehydro-3-deoxy-D-arabino-heptonate 7-phosphate + Orthophosphate (R01826, EC 2.5.1.54). Catalysed by 3-deoxy-7-phosphoheptulonate synthase: aroG (UCH007_04000), aroG (UCH007_12260).
(2) 2-Dehydro-3-deoxy-D-arabino-heptonate 7-phosphate <=> 3-Dehydroquinate. 2-Dehydro-3-deoxy-D-arabino-heptonate 7-phosphate <=> 3-Dehydroquinate + Orthophosphate (R03083, EC 4.2.3.4). Catalysed by 3-dehydroquinate synthase: aroB (UCH007_03340), aroB (UCH007_03990).
(3) 3-Dehydroquinate <=> 3-Dehydroshikimate. 3-Dehydroquinate <=> 3-Dehydroshikimate + H2O (R03084, EC 4.2.1.10). Catalysed by 3-dehydroquinate dehydratase I: aroD (UCH007_03980).
(4) 3-Dehydroshikimate <=> Shikimate. Reaction R02413. No gene is listed for this step.
(5) Shikimate <=> Shikimate 3-phosphate. ATP + Shikimate <=> ADP + Shikimate 3-phosphate (R02412, EC 2.7.1.71). Catalysed by shikimate kinase: aroK (UCH007_03960).
(6) Shikimate 3-phosphate <=> 5-O-(1-Carboxyvinyl)-3-phosphoshikimate. Phosphoenolpyruvate + Shikimate 3-phosphate <=> Orthophosphate + 5-O-(1-Carboxyvinyl)-3-phosphoshikimate (R03460, EC 2.5.1.19). Catalysed by 3-phosphoshikimate 1-carboxyvinyltransferase: aroA (UCH007_03950).
(7) 5-O-(1-Carboxyvinyl)-3-phosphoshikimate <=> Chorismate. 5-O-(1-Carboxyvinyl)-3-phosphoshikimate <=> Chorismate + Orthophosphate (R01714, EC 4.2.3.5). Catalysed by chorismate synthase: aroC (UCH007_03940).

De novo pyrimidine biosynthesis, glutamine (+ PRPP) => UMP (module M00051, partly present)
(1) L-Glutamine <=> Carbamoyl phosphate. 2 ATP + L-Glutamine + HCO3- + H2O <=> 2 ADP + Orthophosphate + L-Glutamate + Carbamoyl phosphate (R00575, EC 6.3.5.5). Catalysed by carbamoyl-phosphate synthase large subunit: carB (UCH007_09510); carbamoyl-phosphate synthase small subunit: carA (UCH007_09500).
(2) Carbamoyl phosphate <=> N-Carbamoyl-L-aspartate. Carbamoyl phosphate + L-Aspartate <=> Orthophosphate + N-Carbamoyl-L-aspartate (R01397, EC 2.1.3.2). Catalysed by aspartate carbamoyltransferase catalytic subunit: pyrB (UCH007_09480).
(3) N-Carbamoyl-L-aspartate <=> (S)-Dihydroorotate. (S)-Dihydroorotate + H2O <=> N-Carbamoyl-L-aspartate (R01993, EC 3.5.2.3). Catalysed by dihydroorotase: pyrC (UCH007_09490).
(4) (S)-Dihydroorotate <=> Orotate. (S)-Dihydroorotate + NAD+ <=> Orotate + H+ + NADH (R01869, EC 1.3.1.14). Catalysed by dihydroorotate dehydrogenase electron transfer subunit: pyrK (UCH007_09520); dihydroorotate dehydrogenase (NAD+) catalytic subunit: pyrD (UCH007_11340).
(5) Orotate + 5-Phospho-alpha-D-ribose 1-diphosphate <=> Orotidine 5'-phosphate. Orotidine 5'-phosphate + Diphosphate <=> Orotate + 5-Phospho-alpha-D-ribose 1-diphosphate (R01870, EC 2.4.2.10). Catalysed by orotate phosphoribosyltransferase: pyrE (UCH007_09430).
(6) Orotidine 5'-phosphate <=> UMP. Orotidine 5'-phosphate <=> UMP + CO2 (R00965, EC 4.1.1.23). Catalysed by orotidine-5'-phosphate decarboxylase: pyrF (UCH007_00120).

Pimeloyl-ACP biosynthesis, BioC-BioH pathway, malonyl-ACP => pimeloyl-ACP (module M00572, partly present)
(1) Malonyl-[acyl-carrier protein] <=> Malonyl-[acp] methyl ester. Reaction R09543. No gene is listed for this step.
(2) Malonyl-[acp] methyl ester <=> 3-Ketoglutaryl-[acp] methyl ester. Malonyl-[acp] methyl ester + Malonyl-[acyl-carrier protein] <=> 3-Ketoglutaryl-[acp] methyl ester + CO2 + Acyl-carrier protein (R10115, EC 2.3.1.179). Catalysed by 3-oxoacyl-[acyl-carrier-protein] synthase II: fabF (UCH007_08020).
(3) 3-Ketoglutaryl-[acp] methyl ester <=> 3-Hydroxyglutaryl-[acp] methyl ester. 3-Ketoglutaryl-[acp] methyl ester + NADPH + H+ <=> 3-Hydroxyglutaryl-[acp] methyl ester + NADP+ (R10116, EC 1.1.1.100). Catalysed by 3-oxoacyl-[acyl-carrier protein] reductase: fabG (UCH007_10430).
(4) 3-Hydroxyglutaryl-[acp] methyl ester <=> Enoylglutaryl-[acp] methyl ester. Reaction R10117. No gene is listed for this step.
(5) Enoylglutaryl-[acp] methyl ester <=> Glutaryl-[acp] methyl ester. Enoylglutaryl-[acp] methyl ester + NADPH + H+ <=> Glutaryl-[acp] methyl ester + NADP+ (R10118, EC 1.3.1.10). Catalysed by enoyl-[acyl-carrier protein] reductase I: UCH007_10380.
(6) Glutaryl-[acp] methyl ester <=> 3-Ketopimeloyl-[acp] methyl ester. Glutaryl-[acp] methyl ester + Malonyl-[acyl-carrier protein] <=> 3-Ketopimeloyl-[acp] methyl ester + CO2 + Acyl-carrier protein (R10119, EC 2.3.1.179). Catalysed by 3-oxoacyl-[acyl-carrier-protein] synthase II: fabF.
(7) 3-Ketopimeloyl-[acp] methyl ester <=> 3-Hydroxypimeloyl-[acp] methyl ester. 3-Ketopimeloyl-[acp] methyl ester + NADPH + H+ <=> 3-Hydroxypimeloyl-[acp] methyl ester + NADP+ (R10120, EC 1.1.1.100). Catalysed by 3-oxoacyl-[acyl-carrier protein] reductase: fabG.
(8) 3-Hydroxypimeloyl-[acp] methyl ester <=> Enoylpimeloyl-[acp] methyl ester. Reaction R10121. No gene is listed for this step.
(9) Enoylpimeloyl-[acp] methyl ester <=> Pimeloyl-[acyl-carrier protein] methyl ester. Enoylpimeloyl-[acp] methyl ester + NADPH + H+ <=> Pimeloyl-[acyl-carrier protein] methyl ester + NADP+ (R10122, EC 1.3.1.10). Catalysed by enoyl-[acyl-carrier protein] reductase I: UCH007_10380.
(10) Pimeloyl-[acyl-carrier protein] methyl ester <=> Pimeloyl-[acyl-carrier protein]. Reaction R09725. No gene is listed for this step.

PreQ1 biosynthesis, GTP => 7-Aminomethyl-7-deazaguanine (module M00988, partly present)
(1) GTP <=> Formamidopyrimidine nucleoside triphosphate. GTP + H2O <=> Formamidopyrimidine nucleoside triphosphate (R00428, EC 3.5.4.16). Catalysed by GTP cyclohydrolase IA: folE (UCH007_09530).
(2) Formamidopyrimidine nucleoside triphosphate <=> 2,5-Diaminopyrimidine nucleoside triphosphate. Formamidopyrimidine nucleoside triphosphate + H2O <=> 2,5-Diaminopyrimidine nucleoside triphosphate + Formate (R05046, EC 3.5.4.16). Catalysed by GTP cyclohydrolase IA: folE.
(3) 2,5-Diaminopyrimidine nucleoside triphosphate <=> 2,5-Diamino-6-(5'-triphosphoryl-3',4'-trihydroxy-2'-oxopentyl)-amino-4-oxopyrimidine (R05048, EC 3.5.4.16). Catalysed by GTP cyclohydrolase IA: folE.
(4) 2,5-Diamino-6-(5'-triphosphoryl-3',4'-trihydroxy-2'-oxopentyl)-amino-4-oxopyrimidine <=> 7,8-Dihydroneopterin 3'-triphosphate. 7,8-Dihydroneopterin 3'-triphosphate + H2O <=> 2,5-Diamino-6-(5'-triphosphoryl-3',4'-trihydroxy-2'-oxopentyl)-amino-4-oxopyrimidine (R04639, EC 3.5.4.16). Catalysed by GTP cyclohydrolase IA: folE.
(5) 7,8-Dihydroneopterin 3'-triphosphate <=> 6-Carboxy-5,6,7,8-tetrahydropterin. 7,8-Dihydroneopterin 3'-triphosphate + H2O <=> 6-Carboxy-5,6,7,8-tetrahydropterin + Acetaldehyde + Triphosphate (R09959, EC 4.1.2.50). Catalysed by 6-pyruvoyltetrahydropterin/6-carboxytetrahydropterin synthase: queD (UCH007_14740).
(6) 6-Carboxy-5,6,7,8-tetrahydropterin <=> 7-Carboxy-7-carbaguanine. Reaction R10002. No gene is listed for this step.
(7) 7-Carboxy-7-carbaguanine <=> 7-Cyano-7-carbaguanine. 2 ATP + Ammonia + 7-Carboxy-7-carbaguanine <=> 2 AMP + 2 Diphosphate + 7-Cyano-7-carbaguanine (R09978, EC 6.3.4.20). Catalysed by 7-cyano-7-deazaguanine synthase: queC (UCH007_01940).
(8) 7-Cyano-7-carbaguanine <=> 7-Aminomethyl-7-carbaguanine. Reaction R07605. No gene is listed for this step.

Threonine biosynthesis, aspartate => homoserine => threonine (module M00018, partly present)
(1) L-Aspartate <=> 4-Phospho-L-aspartate. Reaction R00480 (ask), as in step 1 of module M00527.
(2) 4-Phospho-L-aspartate <=> L-Aspartate 4-semialdehyde. Reaction R02291 (asd), as in step 2 of module M00527.
(3) L-Aspartate 4-semialdehyde <=> L-Homoserine. L-Homoserine + NAD+ <=> L-Aspartate 4-semialdehyde + NADH + H+ (R01773, EC 1.1.1.3). Catalysed by homoserine dehydrogenase: hom (UCH007_09550). Alternatively: L-Homoserine + NADP+ <=> L-Aspartate 4-semialdehyde + NADPH + H+ (R01775, EC 1.1.1.3). Catalysed by homoserine dehydrogenase: hom.
(4) L-Homoserine <=> O-Phospho-L-homoserine. Reaction R01771. No gene is listed for this step.
(5) O-Phospho-L-homoserine <=> L-Threonine. O-Phospho-L-homoserine + H2O <=> L-Threonine + Orthophosphate (R01466, EC 4.2.3.1). Catalysed by threonine synthase: thrC (UCH007_09540).

Pantothenate biosynthesis, valine/L-aspartate => pantothenate (module M00119, partly present)
(1) L-Valine <=> 3-Methyl-2-oxobutanoic acid. Reaction R01214 (ilvE), as in step 5 of module M00019.
(2) 3-Methyl-2-oxobutanoic acid <=> 2-Dehydropantoate. 5,10-Methylenetetrahydrofolate + 3-Methyl-2-oxobutanoic acid + H2O <=> Tetrahydrofolate + 2-Dehydropantoate (R01226, EC 2.1.2.11). Catalysed by 3-methyl-2-oxobutanoate hydroxymethyltransferase: panB (UCH007_06740).
(3) 2-Dehydropantoate <=> (R)-Pantoate. Reaction R02472. No gene is listed for this step.
(4) New starting compound: L-Aspartate <=> beta-Alanine. L-Aspartate <=> beta-Alanine + CO2 (R00489, EC 4.1.1.11). Catalysed by aspartate 1-decarboxylase: panD (UCH007_06730).
(5) (R)-Pantoate + beta-Alanine <=> Pantothenate. ATP + (R)-Pantoate + beta-Alanine <=> AMP + Diphosphate + Pantothenate (R02473, EC 6.3.2.1). Catalysed by pantoate--beta-alanine ligase: panC (UCH007_06750).

Incomplete reductive citrate cycle, acetyl-CoA => oxoglutarate (module M00620, partly present)
(1) Acetyl-CoA <=> Pyruvate. 2 Reduced ferredoxin + Acetyl-CoA + CO2 + 2 H+ <=> 2 Oxidized ferredoxin + Pyruvate + CoA (R01196, EC 1.2.7.1). Catalysed by pyruvate ferredoxin oxidoreductase alpha subunit: porA (UCH007_06060); pyruvate ferredoxin oxidoreductase beta subunit: porB (UCH007_06070); pyruvate ferredoxin oxidoreductase delta subunit: porD (UCH007_06050); pyruvate ferredoxin oxidoreductase gamma subunit: porC (UCH007_06040).
(2) Pyruvate <=> Oxaloacetate. ATP + Pyruvate + HCO3- <=> ADP + Orthophosphate + Oxaloacetate (R00344, EC 6.4.1.1). Catalysed by pyruvate carboxylase subunit A: pycA (UCH007_01060); pyruvate carboxylase subunit B: pycB (UCH007_01050).
(3) Oxaloacetate <=> (S)-Malate. (S)-Malate + NAD+ <=> Oxaloacetate + NADH + H+ (R00342, EC 1.1.1.37). Catalysed by malate dehydrogenase: mdh (UCH007_03830).
(4) (S)-Malate <=> Fumarate. (S)-Malate <=> Fumarate + H2O (R01082, EC 4.2.1.2). Catalysed by fumarate hydratase subunit alpha: UCH007_03850; fumarate hydratase subunit beta: UCH007_03860.
(5) Fumarate <=> Succinate. Reaction R10660. No gene is listed for this step.
(6) Succinate <=> Succinyl-CoA. Reaction R00405. No gene is listed for this step.
(7) Succinyl-CoA <=> 2-Oxoglutarate. Reaction R01197. No gene is listed for this step.

Tyrosine biosynthesis, chorismate => HPP => tyrosine (module M00025, partly present)
(1) Chorismate <=> Prephenate (R01715, EC 5.4.99.5). Catalysed by chorismate mutase / prephenate dehydratase: pheA (UCH007_03930).
(2) Prephenate <=> 3-(4-Hydroxyphenyl)pyruvate. Prephenate + NAD+ <=> 3-(4-Hydroxyphenyl)pyruvate + CO2 + NADH + H+ (R01728, EC 1.3.1.12). Catalysed by prephenate dehydrogenase: tyrA (UCH007_03920).
(3) 3-(4-Hydroxyphenyl)pyruvate <=> L-Tyrosine. L-Tyrosine + 2-Oxoglutarate <=> 3-(4-Hydroxyphenyl)pyruvate + L-Glutamate (R00734, EC 2.6.1.9). Catalysed by histidinol-phosphate aminotransferase: cobD, hisC.

Isoleucine biosynthesis, pyruvate => 2-oxobutanoate (module M00535, partly present)
(1) Pyruvate <=> (R)-2-Methylmalate. Reaction R07399. No gene is listed for this step.
(2) (R)-2-Methylmalate <=> 2-Methylmaleate. (R)-2-Methylmalate <=> 2-Methylmaleate + H2O (R03896, EC 4.2.1.35). Catalysed by 3-isopropylmalate/(R)-2-methylmalate dehydratase large subunit: leuC; 3-isopropylmalate/(R)-2-methylmalate dehydratase small subunit: leuD.
(3) 2-Methylmaleate <=> D-erythro-3-Methylmalate. 2-Methylmaleate + H2O <=> D-erythro-3-Methylmalate (R03898, EC 4.2.1.35). Catalysed by 3-isopropylmalate/(R)-2-methylmalate dehydratase large subunit: leuC; 3-isopropylmalate/(R)-2-methylmalate dehydratase small subunit: leuD.
(4) D-erythro-3-Methylmalate <=> 2-Oxobutanoate. 2-Oxobutanoate + CO2 + NADH + H+ <=> D-erythro-3-Methylmalate + NAD+ (R00994, EC 1.1.1.85). Catalysed by 3-isopropylmalate dehydrogenase: leuB.

Thiamine biosynthesis, archaea, AIR (+ NAD+) => TMP/TPP (module M00896, partly present)
(1) Glycine + NAD+ <=> ADP-5-ethyl-4-methylthiazole-2-carboxylate. Reaction R12026. No gene is listed for this step.
(2) ADP-5-ethyl-4-methylthiazole-2-carboxylate <=> 2-(2-Carboxy-4-methylthiazol-5-yl)ethyl phosphate. Reaction R10711. No gene is listed for this step.
(3) New starting compound: Aminoimidazole ribotide <=> 4-Amino-2-methyl-5-(phosphooxymethyl)pyrimidine. Aminoimidazole ribotide + S-Adenosyl-L-methionine <=> 4-Amino-2-methyl-5-(phosphooxymethyl)pyrimidine + 5'-Deoxyadenosine + L-Methionine + Formate + CO (R03472, EC 4.1.99.17). Catalysed by phosphomethylpyrimidine synthase: thiC (UCH007_06480).
(4) 4-Amino-2-methyl-5-(phosphooxymethyl)pyrimidine <=> 4-Amino-5-hydroxymethyl-2-methylpyrimidine diphosphate. Reaction R04509. No gene is listed for this step.
(5) 4-Amino-5-hydroxymethyl-2-methylpyrimidine diphosphate + 2-(2-Carboxy-4-methylthiazol-5-yl)ethyl phosphate <=> Thiamin monophosphate. 4-Amino-5-hydroxymethyl-2-methylpyrimidine diphosphate + 2-(2-Carboxy-4-methylthiazol-5-yl)ethyl phosphate <=> Thiamin monophosphate + Diphosphate + CO2 (R10712, EC 2.5.1.3). Catalysed by thiamine-phosphate pyrophosphorylase: thiE (UCH007_06550).
(6) Thiamin monophosphate <=> Thiamin diphosphate. ATP + Thiamin monophosphate <=> ADP + Thiamin diphosphate (R00617, EC 2.7.4.16). Catalysed by thiamine-monophosphate kinase: thiL (UCH007_03310).

UDP-GalNAc biosynthesis, Fru-6P => UDP-GalNAc (module M01002, partly present)
(1) D-Fructose 6-phosphate <=> D-Glucosamine 6-phosphate. Reaction R00768 (glmS), as in step 1 of module M00909.
(2) D-Glucosamine 6-phosphate <=> D-Galactosamine 6-phosphate. Reaction R12220. No gene is listed for this step.
(3) D-Galactosamine 6-phosphate <=> alpha-D-Galactosamine 1-phosphate. Reaction R12221. No gene is listed for this step.
(4) alpha-D-Galactosamine 1-phosphate <=> N-Acetyl-alpha-D-galactosamine 1-phosphate. Acetyl-CoA + alpha-D-Galactosamine 1-phosphate <=> CoA + N-Acetyl-alpha-D-galactosamine 1-phosphate (R12242, EC 2.3.1.276). Catalysed by UDP-N-acetylglucosamine diphosphorylase / glucose-1-phosphate thymidylyltransferase / UDP-N-acetylgalactosamine diphosphorylase / glucosamine-1-phosphate N-acetyltransferase / galactosamine-1-phosphate N-acetyltransferase: UCH007_04570.
(5) N-Acetyl-alpha-D-galactosamine 1-phosphate <=> UDP-N-acetyl-D-galactosamine. UTP + N-Acetyl-alpha-D-galactosamine 1-phosphate <=> Diphosphate + UDP-N-acetyl-D-galactosamine (R10183, EC 2.7.7.83). Catalysed by UDP-N-acetylglucosamine diphosphorylase / glucose-1-phosphate thymidylyltransferase / UDP-N-acetylgalactosamine diphosphorylase / glucosamine-1-phosphate N-acetyltransferase / galactosamine-1-phosphate N-acetyltransferase: UCH007_04570.

Methionine degradation (module M00035, partly present)
(1) L-Methionine <=> S-Adenosyl-L-methionine. Orthophosphate + Diphosphate + S-Adenosyl-L-methionine <=> ATP + L-Methionine + H2O (R00177, EC 2.5.1.6). Catalysed by S-adenosylmethionine synthetase: metK (UCH007_04400).
(2) S-Adenosyl-L-methionine <=> S-Adenosyl-L-homocysteine. Reaction R04858. No gene is listed for this step.
(3) S-Adenosyl-L-homocysteine <=> L-Homocysteine. S-Adenosyl-L-homocysteine + H2O <=> Adenosine + L-Homocysteine (R00192, EC 3.13.2.1). Catalysed by adenosylhomocysteinase: ahcY (UCH007_04410).
(4) L-Serine + L-Homocysteine <=> L-Cystathionine. Reaction R01290. No gene is listed for this step.

Citrate cycle, first carbon oxidation, oxaloacetate => 2-oxoglutarate (module M00010, partly present)
(1) Oxaloacetate + Acetyl-CoA <=> Citrate. Citrate + CoA <=> Acetyl-CoA + H2O + Oxaloacetate (R00351, EC 2.3.3.3). Catalysed by citrate (Re)-synthase: UCH007_14830.
(2) Citrate <=> Isocitrate. Reaction R01325 then R01900 or R01324. No gene is listed for this step.
(3) Isocitrate <=> 2-Oxoglutarate. Isocitrate + NAD+ <=> 2-Oxoglutarate + CO2 + NADH + H+ (R00709, EC 1.1.1.41). Catalysed by isocitrate dehydrogenase (NAD+): icd (UCH007_03820).

GDP-DDmanHep biosynthesis, sedoheptulose-7P => GDP-DDmanHep (module M01028, partly present)
(1) Sedoheptulose 7-phosphate <=> D-glycero-alpha-D-manno-Heptose 7-phosphate (R09769, EC 5.3.1.28). Catalysed by D-sedoheptulose 7-phosphate isomerase: UCH007_02370.
(2) D-glycero-alpha-D-manno-Heptose 7-phosphate <=> D-glycero-alpha-D-manno-Heptose 1,7-bisphosphate. D-glycero-alpha-D-manno-Heptose 7-phosphate + ATP <=> D-glycero-alpha-D-manno-Heptose 1,7-bisphosphate + ADP (R09770, EC 2.7.1.168). Catalysed by D-glycero-alpha-D-manno-heptose-7-phosphate kinase: UCH007_02360.
(3) D-glycero-alpha-D-manno-Heptose 1,7-bisphosphate <=> D-glycero-alpha-D-manno-Heptose 1-phosphate. Reaction R09771. No gene is listed for this step.
(4) D-glycero-alpha-D-manno-Heptose 1-phosphate <=> GDP-D-glycero-alpha-D-manno-heptose. Reaction R09772. No gene is listed for this step.

GDP-Man biosynthesis, Fru-6P => GDP-Man (module M01000, partly present)
(1) D-Fructose 6-phosphate <=> D-Mannose 6-phosphate. D-Mannose 6-phosphate <=> D-Fructose 6-phosphate (R00772, EC 5.3.1.8). Catalysed by glucose/mannose-6-phosphate isomerase: UCH007_04370.
(2) D-Mannose 6-phosphate <=> D-Mannose 1-phosphate. Reaction R01818. No gene is listed for this step.
(3) D-Mannose 1-phosphate <=> GDP-mannose. GTP + D-Mannose 1-phosphate <=> Diphosphate + GDP-mannose (R00885, EC 2.7.7.13). Catalysed by mannose-1-phosphate guanylyltransferase: UCH007_09570.

Further reactions
Acetyl-[acyl-carrier protein] + Malonyl-[acyl-carrier protein] <=> Acetoacetyl-[acp]. Acetyl-[acyl-carrier protein] + Malonyl-[acyl-carrier protein] <=> Acetoacetyl-[acp] + CO2 + Acyl-carrier protein (R04355, EC 2.3.1.179). Catalysed by 3-oxoacyl-[acyl-carrier-protein] synthase II: fabF.
Acetoacetyl-[acp] <=> (3R)-3-Hydroxybutanoyl-[acyl-carrier protein]. (3R)-3-Hydroxybutanoyl-[acyl-carrier protein] + NADP+ <=> Acetoacetyl-[acp] + NADPH + H+ (R04533, EC 1.1.1.100). Catalysed by 3-oxoacyl-[acyl-carrier protein] reductase: fabG.
But-2-enoyl-[acyl-carrier protein] <=> Butyryl-[acp]. Butyryl-[acp] + NAD+ <=> But-2-enoyl-[acyl-carrier protein] + NADH + H+ (R04429, EC 1.3.1.9). Catalysed by enoyl-[acyl-carrier protein] reductase I: UCH007_10380.
But-2-enoyl-[acyl-carrier protein] <=> Butyryl-[acp]. Butyryl-[acp] + NADP+ <=> But-2-enoyl-[acyl-carrier protein] + NADPH + H+ (R04430, EC 1.3.1.10). Catalysed by enoyl-[acyl-carrier protein] reductase I: UCH007_10380.
Butyryl-[acp] + Malonyl-[acyl-carrier protein] <=> 3-Oxohexanoyl-[acp]. Butyryl-[acp] + Malonyl-[acyl-carrier protein] <=> 3-Oxohexanoyl-[acp] + CO2 + Acyl-carrier protein (R04952, EC 2.3.1.179). Catalysed by 3-oxoacyl-[acyl-carrier-protein] synthase II: fabF.
3-Oxohexanoyl-[acp] <=> (3R)-3-Hydroxyhexanoyl-[acyl-carrier protein]. (3R)-3-Hydroxyhexanoyl-[acyl-carrier protein] + NADP+ <=> 3-Oxohexanoyl-[acp] + NADPH + H+ (R04953, EC 1.1.1.100). Catalysed by 3-oxoacyl-[acyl-carrier protein] reductase: fabG.
trans-Hex-2-enoyl-[acp] <=> Hexanoyl-[acp]. Hexanoyl-[acp] + NAD+ <=> trans-Hex-2-enoyl-[acp] + NADH + H+ (R04955, EC 1.3.1.9). Catalysed by enoyl-[acyl-carrier protein] reductase I: UCH007_10380.
trans-Hex-2-enoyl-[acp] <=> Hexanoyl-[acp]. Hexanoyl-[acp] + NADP+ <=> trans-Hex-2-enoyl-[acp] + NADPH + H+ (R04956, EC 1.3.1.10). Catalysed by enoyl-[acyl-carrier protein] reductase I: UCH007_10380.
Hexanoyl-[acp] + Malonyl-[acyl-carrier protein] <=> 3-Oxooctanoyl-[acp]. Hexanoyl-[acp] + Malonyl-[acyl-carrier protein] <=> 3-Oxooctanoyl-[acp] + CO2 + Acyl-carrier protein (R04957, EC 2.3.1.179). Catalysed by 3-oxoacyl-[acyl-carrier-protein] synthase II: fabF.
3-Oxooctanoyl-[acp] <=> (3R)-3-Hydroxyoctanoyl-[acyl-carrier protein]. (3R)-3-Hydroxyoctanoyl-[acyl-carrier protein] + NADP+ <=> 3-Oxooctanoyl-[acp] + NADPH + H+ (R04536, EC 1.1.1.100). Catalysed by 3-oxoacyl-[acyl-carrier protein] reductase: fabG.
trans-Oct-2-enoyl-[acp] <=> Octanoyl-[acp]. Octanoyl-[acp] + NAD+ <=> trans-Oct-2-enoyl-[acp] + NADH + H+ (R04958, EC 1.3.1.9). Catalysed by enoyl-[acyl-carrier protein] reductase I: UCH007_10380.
trans-Oct-2-enoyl-[acp] <=> Octanoyl-[acp]. Octanoyl-[acp] + NADP+ <=> trans-Oct-2-enoyl-[acp] + NADPH + H+ (R04959, EC 1.3.1.10). Catalysed by enoyl-[acyl-carrier protein] reductase I: UCH007_10380.
Octanoyl-[acp] + Malonyl-[acyl-carrier protein] <=> 3-Oxodecanoyl-[acp]. Octanoyl-[acp] + Malonyl-[acyl-carrier protein] <=> 3-Oxodecanoyl-[acp] + CO2 + Acyl-carrier protein (R04960, EC 2.3.1.179). Catalysed by 3-oxoacyl-[acyl-carrier-protein] synthase II: fabF.
3-Oxodecanoyl-[acp] <=> (3R)-3-Hydroxydecanoyl-[acyl-carrier protein]. (3R)-3-Hydroxydecanoyl-[acyl-carrier protein] + NADP+ <=> 3-Oxodecanoyl-[acp] + NADPH (R04534, EC 1.1.1.100). Catalysed by 3-oxoacyl-[acyl-carrier protein] reductase: fabG.
trans-Dec-2-enoyl-[acp] <=> Decanoyl-[acp]. Decanoyl-[acp] + NAD+ <=> trans-Dec-2-enoyl-[acp] + NADH + H+ (R04961, EC 1.3.1.9). Catalysed by enoyl-[acyl-carrier protein] reductase I: UCH007_10380.
trans-Dec-2-enoyl-[acp] <=> Decanoyl-[acp]. Decanoyl-[acp] + NADP+ <=> trans-Dec-2-enoyl-[acp] + NADPH + H+ (R04962, EC 1.3.1.10). Catalysed by enoyl-[acyl-carrier protein] reductase I: UCH007_10380.
Decanoyl-[acp] + Malonyl-[acyl-carrier protein] <=> 3-Oxododecanoyl-[acp]. Decanoyl-[acp] + Malonyl-[acyl-carrier protein] <=> 3-Oxododecanoyl-[acp] + CO2 + Acyl-carrier protein (R04963, EC 2.3.1.179). Catalysed by 3-oxoacyl-[acyl-carrier-protein] synthase II: fabF.
3-Oxododecanoyl-[acp] <=> (3R)-3-Hydroxydodecanoyl-[acyl-carrier protein]. (3R)-3-Hydroxydodecanoyl-[acyl-carrier protein] + NADP+ <=> 3-Oxododecanoyl-[acp] + NADPH + H+ (R04964, EC 1.1.1.100). Catalysed by 3-oxoacyl-[acyl-carrier protein] reductase: fabG.
trans-Dodec-2-enoyl-[acp] <=> Dodecanoyl-[acyl-carrier protein]. Dodecanoyl-[acyl-carrier protein] + NAD+ <=> trans-Dodec-2-enoyl-[acp] + NADH + H+ (R04724, EC 1.3.1.9). Catalysed by enoyl-[acyl-carrier protein] reductase I: UCH007_10380.
trans-Dodec-2-enoyl-[acp] <=> Dodecanoyl-[acyl-carrier protein]. Dodecanoyl-[acyl-carrier protein] + NADP+ <=> trans-Dodec-2-enoyl-[acp] + NADPH + H+ (R04725, EC 1.3.1.10). Catalysed by enoyl-[acyl-carrier protein] reductase I: UCH007_10380.
Dodecanoyl-[acyl-carrier protein] + Malonyl-[acyl-carrier protein] <=> 3-Oxotetradecanoyl-[acp]. Dodecanoyl-[acyl-carrier protein] + Malonyl-[acyl-carrier protein] <=> 3-Oxotetradecanoyl-[acp] + CO2 + Acyl-carrier protein (R04726, EC 2.3.1.179). Catalysed by 3-oxoacyl-[acyl-carrier-protein] synthase II: fabF.
3-Oxotetradecanoyl-[acp] <=> (3R)-3-Hydroxytetradecanoyl-[acyl-carrier protein]. (3R)-3-Hydroxytetradecanoyl-[acyl-carrier protein] + NADP+ <=> 3-Oxotetradecanoyl-[acp] + NADPH + H+ (R04566, EC 1.1.1.100). Catalysed by 3-oxoacyl-[acyl-carrier protein] reductase: fabG.
trans-Tetradec-2-enoyl-[acp] <=> Tetradecanoyl-[acp]. Tetradecanoyl-[acp] + NAD+ <=> trans-Tetradec-2-enoyl-[acp] + NADH + H+ (R04966, EC 1.3.1.9). Catalysed by enoyl-[acyl-carrier protein] reductase I: UCH007_10380.
trans-Tetradec-2-enoyl-[acp] <=> Tetradecanoyl-[acp]. Tetradecanoyl-[acp] + NADP+ <=> trans-Tetradec-2-enoyl-[acp] + NADPH + H+ (R04967, EC 1.3.1.10). Catalysed by enoyl-[acyl-carrier protein] reductase I: UCH007_10380.
Tetradecanoyl-[acp] + Malonyl-[acyl-carrier protein] <=> 3-Oxohexadecanoyl-[acp]. Tetradecanoyl-[acp] + Malonyl-[acyl-carrier protein] <=> 3-Oxohexadecanoyl-[acp] + CO2 + Acyl-carrier protein (R04968, EC 2.3.1.179). Catalysed by 3-oxoacyl-[acyl-carrier-protein] synthase II: fabF.
3-Oxohexadecanoyl-[acp] <=> (3R)-3-Hydroxypalmitoyl-[acyl-carrier protein]. (3R)-3-Hydroxypalmitoyl-[acyl-carrier protein] + NADP+ <=> 3-Oxohexadecanoyl-[acp] + NADPH + H+ (R04543, EC 1.1.1.100). Catalysed by 3-oxoacyl-[acyl-carrier protein] reductase: fabG.
trans-Hexadec-2-enoyl-[acp] <=> Hexadecanoyl-[acp]. Hexadecanoyl-[acp] + NAD+ <=> trans-Hexadec-2-enoyl-[acp] + NADH + H+ (R04969, EC 1.3.1.9). Catalysed by enoyl-[acyl-carrier protein] reductase I: UCH007_10380.
trans-Hexadec-2-enoyl-[acp] <=> Hexadecanoyl-[acp]. Hexadecanoyl-[acp] + NADP+ <=> trans-Hexadec-2-enoyl-[acp] + NADPH + H+ (R04970, EC 1.3.1.10). Catalysed by enoyl-[acyl-carrier protein] reductase I: UCH007_10380.
Malonyl-CoA + Acyl-carrier protein <=> Malonyl-[acyl-carrier protein]. Malonyl-CoA + Acyl-carrier protein <=> CoA + Malonyl-[acyl-carrier protein] (R01626, EC 2.3.1.39). Catalysed by [acyl-carrier-protein] S-malonyltransferase: fabD (UCH007_10420).
Pyruvate <=> Phosphoenolpyruvate. ATP + Pyruvate + H2O <=> AMP + Phosphoenolpyruvate + Orthophosphate (R00199, EC 2.7.9.2). Catalysed by pyruvate, water dikinase: ppsA (UCH007_04810).
2-Oxoglutarate <=> L-Glutamate. L-Glutamate + NADP+ + H2O <=> 2-Oxoglutarate + Ammonia + NADPH + H+ (R00248, EC 1.4.1.13). Catalysed by glutamate synthase (NADPH) small chain: sudA (UCH007_00360).
6-(Hydroxymethyl)-7,8-dihydropterin <=> 6-Hydroxymethyl-7,8-dihydropterin diphosphate. ATP + 6-(Hydroxymethyl)-7,8-dihydropterin <=> AMP + 6-Hydroxymethyl-7,8-dihydropterin diphosphate (R03503, EC 2.7.6.3). Catalysed by 2-amino-4-hydroxy-6-hydroxymethyldihydropteridine diphosphokinase: folK (UCH007_14730).
6-(Hydroxymethyl)-7,8-dihydropterin <=> Dihydropteroate. 6-(Hydroxymethyl)-7,8-dihydropterin + 4-Aminobenzoate <=> Dihydropteroate + H2O (R03066, EC 2.5.1.15). Catalysed by dihydropteroate synthase: folP (UCH007_14720).
6-Hydroxymethyl-7,8-dihydropterin diphosphate <=> Dihydropteroate. 6-Hydroxymethyl-7,8-dihydropterin diphosphate + 4-Aminobenzoate <=> Diphosphate + Dihydropteroate (R03067, EC 2.5.1.15). Catalysed by dihydropteroate synthase: folP.
Dihydropteroate <=> Dihydrofolate. ATP + Dihydropteroate + L-Glutamate <=> ADP + Orthophosphate + Dihydrofolate (R02237, EC 6.3.2.12, 6.3.2.17). Catalysed by dihydrofolate synthase / folylpolyglutamate synthase: folC (UCH007_00150).
5'-Methylthioadenosine <=> S-Methyl-5-thio-D-ribose 1-phosphate. 5'-Methylthioadenosine + Orthophosphate <=> Adenine + S-Methyl-5-thio-D-ribose 1-phosphate (R01402, EC 2.4.2.28). Catalysed by 5'-methylthioadenosine phosphorylase: mtaP (UCH007_04450).
S-Methyl-5-thio-D-ribose 1-phosphate <=> S-Methyl-5-thio-D-ribulose 1-phosphate (R04420, EC 5.3.1.23). Catalysed by methylthioribose-1-phosphate isomerase: mtnA (UCH007_04460).
2-Hydroxy-3-keto-5-methylthiopentenyl-1-phosphate <=> 1,2-Dihydroxy-5-(methylthio)pent-1-en-3-one. 2-Hydroxy-3-keto-5-methylthiopentenyl-1-phosphate + H2O <=> 1,2-Dihydroxy-5-(methylthio)pent-1-en-3-one + Orthophosphate (R07394, EC 3.1.3.87). Catalysed by 2-hydroxy-3-keto-5-methylthiopentenyl-1-phosphate phosphatase: UCH007_06330.
Cobyrinate <=> Cob(II)yrinate a,c diamide. Cobyrinate + 2 L-Glutamine + 2 ATP + 2 H2O <=> Cob(II)yrinate a,c diamide + 2 L-Glutamate + 2 ADP + 2 Orthophosphate (R05815, EC 6.3.5.11). Catalysed by cobyrinic acid a,c-diamide synthase: cobB (UCH007_01130).
Hydrogenobyrinate <=> Hydrogenobyrinate a,c diamide. Hydrogenobyrinate + 2 L-Glutamine + 2 ATP + 2 H2O <=> Hydrogenobyrinate a,c diamide + 2 Orthophosphate + 2 L-Glutamate + 2 ADP (R05224, EC 6.3.5.9). Catalysed by cobyrinic acid a,c-diamide synthase: cobB.
alpha-D-Glucose 6-phosphate <=> beta-D-Glucose 6-phosphate (R02739, EC 5.3.1.9). Catalysed by glucose/mannose-6-phosphate isomerase: UCH007_04370.
L-Glutamate <=> L-Glutamyl-tRNA(Glu). tRNA(Glu) + L-Glutamate + ATP <=> L-Glutamyl-tRNA(Glu) + Diphosphate + AMP (R05578, EC 6.1.1.17). Catalysed by glutamyl-tRNA synthetase: gltX (UCH007_11270).
D-Ribulose 1-phosphate <=> Glycerone phosphate. D-Ribulose 1-phosphate <=> Glycerone phosphate + Glycolaldehyde (R12696, EC 4.1.2.17). Catalysed by L-fuculose-phosphate aldolase: fucA (UCH007_15080).
1,4-Dihydroxy-2-naphthoate + all-trans-Polyprenyl diphosphate <=> Demethylmenaquinol. all-trans-Polyprenyl diphosphate + 1,4-Dihydroxy-2-naphthoate <=> Demethylmenaquinol + Diphosphate + CO2 (R10757, EC 2.5.1.74). Catalysed by 1,4-dihydroxy-2-naphthoate polyprenyltransferase: menA (UCH007_03350).
Demethylmenaquinol <=> Menaquinol. Demethylmenaquinol + S-Adenosyl-L-methionine <=> Menaquinol + S-Adenosyl-L-homocysteine (R09736, EC 2.1.1.163). Catalysed by demethylmenaquinone methyltransferase / 2-methoxy-6-polyprenyl-1,4-benzoquinol methylase: ubiE (UCH007_03320), ubiE (UCH007_03330).
2-Methoxy-6-all-trans-polyprenyl-1,4-benzoquinol <=> 5-Methoxy-2-methyl-3-(all-trans-polyprenyl)benzene-1,4-diol. S-Adenosyl-L-methionine + 2-Methoxy-6-all-trans-polyprenyl-1,4-benzoquinol <=> S-Adenosyl-L-homocysteine + 5-Methoxy-2-methyl-3-(all-trans-polyprenyl)benzene-1,4-diol (R09737, EC 2.1.1.201). Catalysed by demethylmenaquinone methyltransferase / 2-methoxy-6-polyprenyl-1,4-benzoquinol methylase: ubiE.
Xylitol <=> D-Xylulose. Xylitol + NAD+ <=> D-Xylulose + NADH + H+ (R01896, EC 1.1.1.14). Catalysed by L-iditol 2-dehydrogenase: UCH007_01090.
N-Succinyl-2-L-amino-6-oxoheptanedioate <=> N-Succinyl-LL-2,6-diaminoheptanedioate. N-Succinyl-LL-2,6-diaminoheptanedioate + 2-Oxoglutarate <=> N-Succinyl-2-L-amino-6-oxoheptanedioate + L-Glutamate (R04475, EC 2.6.1.17). Catalysed by acetylornithine/N-succinyldiaminopimelate aminotransferase: argD.
Phenylacetic acid <=> Phenylacetyl-CoA. ATP + Phenylacetic acid + CoA <=> AMP + Diphosphate + Phenylacetyl-CoA (R02539, EC 6.2.1.30). Catalysed by phenylacetate-CoA ligase: UCH007_08500.
L-Formylkynurenine <=> L-Kynurenine. L-Formylkynurenine + H2O <=> Formate + L-Kynurenine (R01959, EC 3.5.1.9). Catalysed by arylformamidase: UCH007_05620.
L-Leucine <=> 4-Methyl-2-oxopentanoate. L-Leucine + 2-Oxoglutarate <=> 4-Methyl-2-oxopentanoate + L-Glutamate (R01090, EC 2.6.1.42). Catalysed by branched-chain amino acid aminotransferase: ilvE.
Coenzyme M 7-mercaptoheptanoylthreonine-phosphate heterodisulfide <=> Coenzyme B + Coenzyme M. Coenzyme B + Coenzyme M + 2 Reduced ferredoxin + 2 H+ <=> Coenzyme M 7-mercaptoheptanoylthreonine-phosphate heterodisulfide + 2 Oxidized ferredoxin + 2 Hydrogen (R11943, EC 1.8.98.5). Catalysed by F420-non-reducing hydrogenase large subunit: UCH007_05370; F420-non-reducing hydrogenase small subunit: UCH007_05360.
